Toluene degradation - Enterobacter kobei DSM 13645
KEGG pathway ekb00623
Organism: Enterobacter kobei DSM 13645 (Prokaryotes > Bacteria > Enterobacteria > Enterobacter)
Genes are placed on KEGG's reference pathway by orthology. The organism may not use every step.
Only part of this genome's gene assignments is listed here.
Class: Metabolism > Xenobiotics biodegradation and metabolism

## Reactions
  3-Chloro-2-methyldienelactone => 3-Chloro-2-methylmaleylacetate. 3-Chloro-2-methyldienelactone + H2O <=> 3-Chloro-2-methylmaleylacetate (R09220, EC 3.1.1.45). Catalysed by carboxymethylenebutenolidase: BFV64_22480.
  2-Chloro-5-methyl-cis-dienelactone => 2-Chloro-5-methylmaleylacetate. 2-Chloro-5-methyl-cis-dienelactone + H2O <=> 2-Chloro-5-methylmaleylacetate (R09222, EC 3.1.1.45). Catalysed by carboxymethylenebutenolidase: BFV64_22480.
